Pyrimidine metabolism in Bacillus infantis NRRL B-14911
Subsystem of KBase model GCF_000473245.1, a genome-scale metabolic model of Bacillus infantis NRRL B-14911. It holds 55 reactions and 47 genes.
The model file names no subsystems; reactions are grouped by the subsystem or pathway that their identifiers have in BiGG, VMH, KEGG or MetaCyc, so a group may be only a fragment of its pathway.

1. ATP:CMP phosphotransferase, EC 2.7.4.14, 2.7.4.25
   ATP + CMP + H+ ⇌ ADP + CDP  (cytosol)
   Genes: N288_RS15885

2. 2'-Deoxycytidine diphosphate:oxidized-thioredoxin 2'-oxidoreductase, EC 1.17.4.1
   CDP + trdrd → H2O + dCDP + trdox  (cytosol)
   Genes: N288_RS14565 or N288_RS14560

3. ATP:dCDP phosphotransferase, EC 2.7.4.6
   ATP + dCDP ⇌ ADP + dCTP  (cytosol)
   Genes: N288_RS15795

4. dCTP:cytidine 5'-phosphotransferase, EC 2.7.1.48
   dCTP + Cytidine ⇌ CMP + H+ + dCDP  (cytosol)
   Genes: N288_RS17320

5. ATP:dCMP phosphotransferase, EC 2.7.4.14, 2.7.4.25
   ATP + H+ + dCMP ⇌ ADP + dCDP  (cytosol)
   Genes: N288_RS15885

6. dCTP:uridine 5'-phosphotransferase, EC 2.7.1.48
   Uridine + dCTP ⇌ H+ + UMP + dCDP  (cytosol)
   Genes: N288_RS17320

7. dATP:uridine 5'-phosphotransferase, EC 2.7.1.48
   dATP + Uridine ⇌ H+ + UMP + dADP  (cytosol)
   Genes: N288_RS17320

8. dTTP:uridine 5'-phosphotransferase, EC 2.7.1.48
   Uridine + TTP ⇌ H+ + UMP + dTDP  (cytosol)
   Genes: N288_RS17320

9. UTP:uridine 5'-phosphotransferase, EC 2.7.1.48
   UTP + Uridine ⇌ UDP + H+ + UMP  (cytosol)
   Genes: N288_RS17320

10. dGTP:uridine 5'-phosphotransferase, EC 2.7.1.48
   dGTP + Uridine ⇌ H+ + UMP + dGDP  (cytosol)
   Genes: N288_RS17320

11. GTP:uridine 5'-phosphotransferase, EC 2.7.1.48
   GTP + Uridine ⇌ GDP + H+ + UMP  (cytosol)
   Genes: N288_RS17320 or N288_RS19505

12. ATP:uridine 5'-phosphotransferase, EC 2.7.1.48
   ATP + Uridine ⇌ ADP + H+ + UMP  (cytosol)
   Genes: N288_RS17320 or N288_RS19505

13. dUTP:uridine 5'-phosphotransferase, EC 2.7.1.48
   Uridine + dUTP ⇌ H+ + UMP + dUDP  (cytosol)
   Genes: N288_RS17320

14. ITP:uridine 5'-phosphotransferase, EC 2.7.1.48
   ITP + Uridine ⇌ H+ + IDP + UMP  (cytosol)
   Genes: N288_RS17320 or N288_RS19505

15. ITP:cytidine 5'-phosphotransferase, EC 2.7.1.48
   ITP + Cytidine ⇌ CMP + H+ + IDP  (cytosol)
   Genes: N288_RS15885

16. dUTP:cytidine 5'-phosphotransferase, EC 2.7.1.48
   dUTP + Cytidine ⇌ CMP + H+ + dUDP  (cytosol)
   Genes: N288_RS17320

17. ATP:dUDP phosphotransferase, EC 2.7.4.6
   ATP + dUDP ⇌ ADP + dUTP  (cytosol)
   Genes: N288_RS15795

18. dGTP:cytidine 5'-phosphotransferase, EC 2.7.1.48
   dGTP + Cytidine ⇌ CMP + H+ + dGDP  (cytosol)
   Genes: N288_RS17320

19. dTTP:cytidine 5'-phosphotransferase, EC 2.7.1.48
   TTP + Cytidine ⇌ CMP + H+ + dTDP  (cytosol)
   Genes: N288_RS17320

20. ATP:dTDP phosphotransferase, EC 2.7.4.6
   ATP + dTDP ⇌ ADP + TTP  (cytosol)
   Genes: N288_RS15795

21. ATP:dTMP phosphotransferase, EC 2.7.4.12, 2.7.4.13, 2.7.4.9
   ATP + H+ + dTMP ⇌ ADP + dTDP  (cytosol)
   Genes: N288_RS00205

22. dATP:cytidine 5'-phosphotransferase, EC 2.7.1.48
   dATP + Cytidine ⇌ CMP + H+ + dADP  (cytosol)
   Genes: N288_RS17320

23. NADPH:oxidized-thioredoxin oxidoreductase, EC 1.6.4.5, 1.8.1.9
   NADPH + H+ + trdox ⇌ NADP + trdrd  (cytosol)
   Genes: N288_RS20110 and N288_RS01945 and N288_RS03990 and N288_RS15920 and N288_RS05920 and N288_RS22590 and N288_RS19420 and N288_RS09900

24. 2'-Deoxyuridine 5'-diphosphate:oxidized-thioredoxin 2'-oxidoreductase, EC 1.17.4.1
   UDP + trdrd → H2O + dUDP + trdox  (cytosol)
   Genes: N288_RS14565 or N288_RS14560

25. ATP:CDP phosphotransferase, EC 2.7.4.6
   ATP + CDP ⇌ ADP + CTP  (cytosol)
   Genes: N288_RS15795

26. UTP:ammonia ligase(ADP-forming), EC 6.3.4.2
   ATP + NH3 + UTP ⇌ ADP + Phosphate + CTP + 2 H+  (cytosol)
   Genes: N288_RS22220

27. dCMP aminohydrolase, EC 3.5.4.12
   H2O + H+ + dCMP → NH3 + dUMP  (cytosol)
   Genes: N288_RS17185

28. ATP:deoxyuridine 5'-phosphotransferase, EC 2.7.1.21
   ATP + Deoxyuridine ⇌ ADP + H+ + dUMP  (cytosol)
   Genes: N288_RS22170

29. 5,10-Methylenetetrahydrofolate:dUMP C-methyltransferase, EC 2.1.1.45
   5-10-Methylenetetrahydrofolate + dUMP → dTMP + Dihydrofolate  (cytosol)
   Genes: N288_RS15160

30. ATP:thymidine 5'-phosphotransferase, EC 2.7.1.21
   ATP + Thymidine ⇌ ADP + H+ + dTMP  (cytosol)
   Genes: N288_RS22170

31. Orotidine-5'-phosphate:diphosphate phospho-alpha-D-ribosyl-transferase, EC 2.4.2.10
   PRPP + Orotate → PPi + H+ + Orotidylic acid  (cytosol)
   Genes: N288_RS08715

32. orotidine-5'-phosphate carboxy-lyase (UMP-forming), EC 4.1.1.23
   H+ + Orotidylic acid → CO2 + UMP  (cytosol)
   Genes: N288_RS08710

33. (S)-Dihydroorotate amidohydrolase, EC 3.5.2.3
   H2O + S-Dihydroorotate ⇌ H+ + N-Carbamoyl-L-aspartate  (cytosol)
   Genes: N288_RS08685

34. GTP:cytidine 5'-phosphotransferase, EC 2.7.1.-, 2.7.1.48
   GTP + Cytidine ⇌ GDP + CMP + H+  (cytosol)
   Genes: N288_RS17320 or N288_RS19505

35. 2',3'-Cyclic CMP 3'-nucleotidohydrolase, EC 3.1.4.16
   H2O + 2',3'-Cyclic CMP → H+ + 3'-CMP  (cytosol)
   Genes: N288_RS11705 and N288_RS07865

36. 2',3'-Cyclic UMP 3'-nucleotidohydrolase, EC 3.1.4.16
   H2O + 2',3'-Cyclic UMP → H+ + 3'-UMP  (cytosol)
   Genes: N288_RS07865 and N288_RS11705

37. 5-Methylcytosine aminohydrolase, EC 3.5.4.1
   H2O + H+ + 5-Methylcytosine → NH3 + Thymine  (cytosol)
   Genes: N288_RS20915

38. 5,6-Dihydrothymine:NADP+ oxidoreductase, EC 1.3.1.2
   NADP + Dihydrothymine ⇌ NADPH + H+ + Thymine  (cytosol)
   Genes: N288_RS11170

39. hydrogen-carbonate:L-glutamine amido-ligase (ADP-forming, carbamate-phosphorylating), EC 6.3.5.5
   H2O + 2 ATP + L-Glutamine + H2CO3 → 2 ADP + Phosphate + L-Glutamate + 2 H+ + Carbamoylphosphate  (cytosol)
   Genes: N288_RS06980 and N288_RS08695 and N288_RS08690 and N288_RS06985

40. Carbamoyl-phosphate:L-aspartate carbamoyltransferase, EC 2.1.3.2
   L-Aspartate + Carbamoylphosphate → Phosphate + H+ + N-Carbamoyl-L-aspartate  (cytosol)
   Genes: N288_RS08680

41. ATP:cytidine 5'-phosphotransferase, EC 2.7.1.-, 2.7.1.213, 2.7.1.48
   ATP + Cytidine ⇌ ADP + CMP + H+  (cytosol)
   Genes: N288_RS17320 or N288_RS19505

42. Deoxycytidine aminohydrolase, EC 3.5.4.14, 3.5.4.5
   H2O + H+ + Deoxycytidine → NH3 + Deoxyuridine  (cytosol)
   Genes: N288_RS13050 and N288_RS22975 and N288_RS17035

43. deoxyuridine:orthophosphate 2-deoxy-D-ribosyltransferase, EC 2.4.2.1, 2.4.2.23, 2.4.2.3
   Phosphate + Deoxyuridine ⇌ Uracil + deoxyribose-1-phosphate  (cytosol)
   Genes: (N288_RS14945 and N288_RS22950 and N288_RS16170) or N288_RS16165

44. uracil hydro-lyase (adding D-ribose 5-phosphate;pseudouridine-5'-phosphate-forming), EC 3.2.-.-, 4.2.1.70
   Uracil + ribose-5-phosphate → H2O + Pseudouridine 5'-phosphate  (cytosol)
   Genes: (N288_RS00895 and N288_RS09295) or (N288_RS05810 and N288_RS18670 and N288_RS16060 and N288_RS08665)

45. UMP:diphosphate phospho-alpha-D-ribosyltransferase, EC 2.4.2.9
   Uracil + PRPP → PPi + H+ + UMP  (cytosol)
   Genes: N288_RS08670 and N288_RS22080

46. Uridine:phosphate alpha-D-ribosyltransferase, EC 2.4.2.2, 2.4.2.3
   Phosphate + Uridine ⇌ Uracil + Ribose 1-phosphate  (cytosol)
   Genes: N288_RS16165

47. 5,6-Dihydrouracil:NADP+ oxidoreductase, EC 1.3.1.2
   NADP + Hydrouracil ⇌ NADPH + H+ + Uracil  (cytosol)
   Genes: N288_RS11170

48. Cytidine:orthophosphate alpha-D-ribosyltransferase, EC 2.4.2.2
   Phosphate + Cytidine ⇌ Cytosine + Ribose 1-phosphate  (cytosol)
   Genes: N288_RS16165

49. Cytosine aminohydrolase, EC 3.5.4.1
   H2O + H+ + Cytosine → NH3 + Uracil  (cytosol)
   Genes: N288_RS20915

50. 5,6-Dihydrouracil amidohydrolase, EC 3.5.2.2
   H2O + Hydrouracil → H+ + 3-Ureidopropanoate  (cytosol)
   Genes: N288_RS11165

51. Cytidine aminohydrolase, EC 3.5.4.5
   H2O + H+ + Cytidine ⇌ NH3 + Uridine  (cytosol)
   Genes: N288_RS13050 and N288_RS22975 and N288_RS17035

52. 5,6-Dihydrothymine amidohydrolase, EC 3.5.2.2
   H2O + Dihydrothymine → H+ + 3-Ureidoisobutyrate  (cytosol)
   Genes: N288_RS11165

53. ATP:UDP phosphotransferase, EC 2.7.4.6
   ATP + UDP ⇌ ADP + UTP  (cytosol)
   Genes: N288_RS15795

54. UTP:L-glutamine amido-ligase (ADP-forming), EC 6.3.4.2
   H2O + ATP + L-Glutamine + UTP → ADP + Phosphate + L-Glutamate + CTP + 2 H+  (cytosol)
   Genes: N288_RS22220

55. UTP:cytidine 5'-phosphotransferase, EC 2.7.1.48
   UTP + Cytidine ⇌ UDP + CMP + H+  (cytosol)
   Genes: N288_RS17320 or N288_RS19505

Genes: N288_RS15885, N288_RS15795, N288_RS17320, N288_RS08710, N288_RS20915, N288_RS17185, N288_RS08715, N288_RS08685, N288_RS19505, N288_RS11705, N288_RS07865, N288_RS22170, N288_RS00895, N288_RS09295, N288_RS05810, N288_RS18670, N288_RS16060, N288_RS08665, N288_RS08670, N288_RS22080, N288_RS22220, N288_RS08680, N288_RS06980, N288_RS08695, N288_RS08690, N288_RS06985, N288_RS16165, N288_RS13050, N288_RS22975, N288_RS17035, N288_RS11165, N288_RS11170, N288_RS14565, N288_RS14560, N288_RS14945, N288_RS22950, N288_RS16170, N288_RS00205, N288_RS20110, N288_RS01945, N288_RS03990, N288_RS15920, N288_RS05920, N288_RS22590, N288_RS19420, N288_RS09900, N288_RS15160